RNA degradation - Streptomyces sp. Mg1
KEGG pathway strm03018
Organism: Streptomyces sp. Mg1 (Prokaryotes > Bacteria > Actinomycetota > Streptomyces)
The steps and any description are KEGG's general ones. This genome's genes are matched to them by orthology.
Class: Genetic Information Processing > Folding, sorting and degradation

[Genes]
* M444_12715: ribonuclease E [K08300; EC 3.1.26.12]
* eno (M444_14555): enolase [K01689; EC 4.2.1.11]
* M444_25285: polynucleotide phosphorylase [K00962; EC 2.7.7.8]
* M444_25685: ATP-dependent DNA helicase RecQ [K03654; EC 5.6.2.4]
* M444_28815: ATP-dependent DNA helicase RecQ [K03654; EC 5.6.2.4]
* M444_23470: transcription termination factor Rho [K03628]
* M444_25325: ribonuclease [K12574; EC 3.1.-.-]
* M444_02070: molecular chaperone DnaK [K04043]
* dnaK (M444_18740): molecular chaperone DnaK [K04043]
* groEL (M444_16195): molecular chaperone GroEL [K04077; EC 5.6.1.7]
* groEL (M444_20990): molecular chaperone GroEL [K04077; EC 5.6.1.7]
* M444_16605: polyphosphate kinase [K00937; EC 2.7.4.1]
* M444_32935: polyphosphate kinase [K22468; EC 2.7.4.34]
* M444_33735: polyphosphate kinase [K22468; EC 2.7.4.34]
* M444_17720: RNA nucleotidyltransferase [K00970; EC 2.7.7.19]
